filtered-Reactions.tbl (DriesClose/Validation-PaRMMoSaHN): phosphopantothenate biosynthesis III (archaebacteria)
Organism: an organism or community that the file does not name
3 reactions and 2 genes.

reaction | equation | compartment | EC | gene rule | PMID
2-dehydropantoate formaldehyde-lyase (3-methyl-2-oxobutanoate-forming) | Formaldehyde + 3-Methyl-2-oxobutanoate => 2-Dehydropantoate | cytosol | 2.1.2.11 | EGBHEG_04390 | -
5,10-Methylenetetrahydrofolate:3-methyl-2-oxobutanoate hydroxymethyltransferase | H2O + 5-10-Methylenetetrahydrofolate + 3-Methyl-2-oxobutanoate <=> Tetrahydrofolate + 2-Dehydropantoate | cytosol | 2.1.2.11 | EGBHEG_04390 | -
(R)-4-phosphopantoate:beta-alanine ligase (AMP-forming) | ATP + beta-Alanine + (2R)-2-hydroxy-3,3-dimethyl-4-(phosphonatooxy)butanoate => PPi + 2 H+ + AMP + 4-phosphopantothenate | cytosol | 6.3.2.36 | EGBHEG_04385 | -

Genes: EGBHEG_04390, EGBHEG_04385